Fatty acid activation in an organism or community that the file does not name
Subsystem of bin_57_operams (gzampieri/coco_paper), a genome-scale metabolic model of an organism or community that the file does not name. It holds 3 reactions and 2 genes.
The model file names no subsystems; reactions are grouped by the subsystem or pathway that their identifiers have in BiGG, VMH, KEGG or MetaCyc, so a group may be only a fragment of its pathway.

1. Fatty acid  CoA ligase  hexadecanoate, EC 6.2.1.3
   ATP + Coenzyme A + Hexadecanoate (n-C16:0) => AMP + Palmitoyl-CoA (n-C16:0CoA) + Diphosphate  (cytosol)
   Genes: bin_57_operams__14_50 or bin_57_operams__8_104

2. Fatty acid  CoA ligase  hexadecenoate
   ATP + Coenzyme A + Hexadecenoate (n-C16:1) => AMP + Hexadecenoyl-CoA (n-C16:1CoA) + Diphosphate  (cytosol)
   Genes: bin_57_operams__14_50 or bin_57_operams__8_104

3. Fatty acid  CoA ligase  octadecenoate
   ATP + Coenzyme A + Octadecenoate (n-C18:1) => AMP + Octadecenoyl-CoA (n-C18:1CoA) + Diphosphate  (cytosol)
   Genes: bin_57_operams__14_50 or bin_57_operams__8_104